Gut microbiome atlas model msp_0059: Riboflavin metabolism
Organism: Barnesiella intestinihominis (metagenomic species pangenome msp_0059)
10 reactions.
The model file names no subsystems; reactions are grouped by the subsystem or pathway that their identifiers have in BiGG, VMH, KEGG or MetaCyc, so a group may be only a fragment of its pathway.

reaction | equation | compartment | EC | gene rule | PMID
rxn00300: GTP 7,8-8,9-dihydrolase (pyrophosphate-forming) | 3 H2O + GTP => PPi + Formate + H+ + 2,5-Diamino-6-(5'-phosphoribosylamino)-4-pyrimidineone | cytosol | 3.5.4.25 | - | -
rxn02475: 2,5-Diamino-6-hydroxy-4-(5-phosphoribosylamino)-pyrimidine | H2O + H+ + 2,5-Diamino-6-(5'-phosphoribosylamino)-4-pyrimidineone => NH3 + 5-Amino-6--5-phosphoribosylaminouracil | cytosol | 3.5.4.26 | - | -
rxn02474: 5-amino-6-(5-phosphoribitylamino)uracil:NADP+ 1'-oxidoreductase | NADPH + H+ + 5-Amino-6--5-phosphoribosylaminouracil => NADP + 5-Amino-6--5-phosphoribitylaminouracil | cytosol | 1.1.1.193 | - | -
rxn05039: pyrimidine phosphatase | H2O + 5-Amino-6--5-phosphoribitylaminouracil => Phosphate + H+ + 4--1-D-Ribitylamino-5-aminouracil | cytosol | 3.1.3.- | - | -
rxn03080: 6,7-Dimethyl-8-(1-D-ribityl)lumazine:6,7-dimethyl-8-(1-D-ribityl) | 4--1-D-Ribitylamino-5-aminouracil + 3-4-dihydroxy-2-butanone4-phosphate <=> 2 H2O + Phosphate + H+ + 6-7-Dimethyl-8--1-D-ribityllumazine | cytosol | 2.5.1.9 | - | -
rxn00048: 6,7-Dimethyl-8-(1-D-ribityl)lumazine:6,7-dimethyl-8-(1-D-ribityl) | 2 6-7-Dimethyl-8--1-D-ribityllumazine => Riboflavin + 4--1-D-Ribitylamino-5-aminouracil | cytosol | 2.5.1.9 | - | -
rxn00392: ATP:riboflavin 5'-phosphotransferase | ATP + Riboflavin => ADP + FMN | cytosol | 2.7.1.26 | - | -
rxn00122: ATP:FMN adenylyltransferase | ATP + FMN => PPi + FAD | cytosol | 2.7.7.2 | - | -
rxn00391: Riboflavin-5-phosphate phosphohydrolase (acid optimum) | H2O + FMN => Phosphate + H+ + Riboflavin | cytosol | 3.1.3.2 | - | -
rxn05040: 3,4-Dihydroxy-2-butanone 4-phosphate synthase | D-Ribulose5-phosphate => Formate + H+ + 3-4-dihydroxy-2-butanone4-phosphate | cytosol | 4.1.99.12 | - | -